Lactobacillus reuteri JCM 1112 (Tjmoutinho/Lactobacillus): Polycyclic aromatic hydrocarbon degradation
Organism: Limosilactobacillus reuteri subsp. reuteri JCM 1112 = DSM 20016
3 reactions and 2 genes.
The model file names no subsystems; reactions are grouped by the subsystem or pathway that their identifiers have in BiGG, VMH, KEGG or MetaCyc, so a group may be only a fragment of its pathway.

reaction | equation | compartment | EC | gene rule | PMID
rxn03921_c: rxn03921 | H2O + NAD + 1-Hydroxy-2-naphthaldehyde <-> NADH + 2 H+ + 1-Hydroxy-2-naphthoate | cytosol | 1.2.1.- | 557433_._4_._peg_._638 | -
rxn07609_c: rxn07609 | H2O + 2-Hydroxy-6-oxo-6-(2-carboxyphenyl)-hexa-2,4-dienoate <-> H+ + Oxopent-4-enoate + Phthalate | cytosol | 3.7.1.- | 557433_._4_._peg_._1772 | -
rxn03915_c: 2-formylbenzoate:NAD+ oxidoreductase | H2O + NAD + o-Formylbenzoic acid <-> NADH + 2 H+ + Phthalate | cytosol | 1.2.1.78 | 557433_._4_._peg_._638 | -

Genes: 557433_._4_._peg_._638, 557433_._4_._peg_._1772